Biotin metabolism - Clostridium beijerinckii NCIMB 14988
KEGG pathway cbei00780
Organism: Clostridium beijerinckii NCIMB 14988 (Prokaryotes > Bacteria > Clostridia > Clostridium)
Projected from a reference pathway through KEGG orthologs, so not all of it need apply to this organism.
Class: Metabolism > Metabolism of cofactors and vitamins

Pimeloyl-ACP biosynthesis, BioC-BioH pathway, malonyl-ACP => pimeloyl-ACP (module M00572, partly present)
Step 1: Malonyl-[acyl-carrier protein] => Malonyl-[acp] methyl ester. Reaction R09543. No gene is listed for this step.
Step 2: Malonyl-[acp] methyl ester => 3-Ketoglutaryl-[acp] methyl ester. Malonyl-[acp] methyl ester + Malonyl-[acyl-carrier protein] <=> 3-Ketoglutaryl-[acp] methyl ester + CO2 + Acyl-carrier protein (R10115, EC 2.3.1.179). Catalysed by 3-oxoacyl-[acyl-carrier-protein] synthase II: LF65_01128, LF65_04489.
Step 3: 3-Ketoglutaryl-[acp] methyl ester => 3-Hydroxyglutaryl-[acp] methyl ester. 3-Ketoglutaryl-[acp] methyl ester + NADPH + H+ <=> 3-Hydroxyglutaryl-[acp] methyl ester + NADP+ (R10116, EC 1.1.1.100). Catalysed by 3-oxoacyl-[acyl-carrier protein] reductase: LF65_01127, LF65_02189, LF65_03134, LF65_04398.
Step 4: 3-Hydroxyglutaryl-[acp] methyl ester => Enoylglutaryl-[acp] methyl ester. 3-Hydroxyglutaryl-[acp] methyl ester <=> Enoylglutaryl-[acp] methyl ester + H2O (R10117, EC 4.2.1.59). Catalysed by 3-hydroxyacyl-[acyl-carrier-protein] dehydratase: LF65_01130.
Step 5: Enoylglutaryl-[acp] methyl ester => Glutaryl-[acp] methyl ester. Reaction R10118. No gene is listed for this step.
Step 6: Glutaryl-[acp] methyl ester => 3-Ketopimeloyl-[acp] methyl ester. Glutaryl-[acp] methyl ester + Malonyl-[acyl-carrier protein] <=> 3-Ketopimeloyl-[acp] methyl ester + CO2 + Acyl-carrier protein (R10119, EC 2.3.1.179). Catalysed by 3-oxoacyl-[acyl-carrier-protein] synthase II: LF65_01128, LF65_04489.
Step 7: 3-Ketopimeloyl-[acp] methyl ester => 3-Hydroxypimeloyl-[acp] methyl ester. 3-Ketopimeloyl-[acp] methyl ester + NADPH + H+ <=> 3-Hydroxypimeloyl-[acp] methyl ester + NADP+ (R10120, EC 1.1.1.100). Catalysed by 3-oxoacyl-[acyl-carrier protein] reductase: LF65_01127, LF65_02189, LF65_03134, LF65_04398.
Step 8: 3-Hydroxypimeloyl-[acp] methyl ester => Enoylpimeloyl-[acp] methyl ester. 3-Hydroxypimeloyl-[acp] methyl ester <=> Enoylpimeloyl-[acp] methyl ester + H2O (R10121, EC 4.2.1.59). Catalysed by 3-hydroxyacyl-[acyl-carrier-protein] dehydratase: LF65_01130.
Step 9: Enoylpimeloyl-[acp] methyl ester => Pimeloyl-[acyl-carrier protein] methyl ester. Reaction R10122. No gene is listed for this step.
Step 10: Pimeloyl-[acyl-carrier protein] methyl ester => Pimeloyl-[acyl-carrier protein]. Reaction R09725. No gene is listed for this step.

Further reactions
Dethiobiotin => Biotin. Dethiobiotin + Sulfur donor + 2 S-Adenosyl-L-methionine + 2 e- + 2 H+ <=> Biotin + 2 L-Methionine + 2 5'-Deoxyadenosine (R01078, EC 2.8.1.6). Catalysed by biotin synthase: LF65_00324, LF65_02077.
Biotin => Biotinyl-5'-AMP. ATP + Biotin <=> Diphosphate + Biotinyl-5'-AMP (R01074, EC 6.3.4.15). Catalysed by BirA family transcriptional regulator, biotin operon repressor / biotin---[acetyl-CoA-carboxylase] ligase: LF65_01067.
Biotinyl-5'-AMP => Holo-[carboxylase]. Biotinyl-5'-AMP + Apo-[carboxylase] <=> AMP + Holo-[carboxylase] (R05145, EC 6.3.4.15). Catalysed by BirA family transcriptional regulator, biotin operon repressor / biotin---[acetyl-CoA-carboxylase] ligase: LF65_01067.
